Transport, solvent extrusion in an organism or community that the file does not name
Subsystem of SRR9275402.asm1 (Gibbons-Lab/2021_microbiome_course_data), a genome-scale metabolic model of an organism or community that the file does not name. It holds 17 reactions and 7 genes.
The model file names no subsystems; reactions are grouped by the subsystem or pathway that their identifiers have in BiGG, VMH, KEGG or MetaCyc, so a group may be only a fragment of its pathway.

1. Ampicilin  transport out via proton antiport TtgABC system  cytoplasmexternal (APCt5)
   Ampicillin [cytosol] + H+ [periplasm] -> Ampicillin [extracellular space] + H+ [cytosol]
   Genes: k141_372_81 or (k141_336_57 and k141_336_58 and k141_400_15)

2. Ampicilin  transport out via proton antiport TtgABC system  periplasmexternal (APCt6)
   Ampicillin [periplasm] + H+ [periplasm] -> Ampicillin [extracellular space] + H+ [cytosol]
   Genes: k141_372_81 or (k141_336_57 and k141_336_58 and k141_400_15)

3. Chloramphenicol extrusion (CMt2ex)
   Chloramphenicol [cytosol] + H+ [periplasm] -> Chloramphenicol [extracellular space] + H+ [cytosol]
   Genes: k141_372_81 or (k141_336_57 and k141_336_58 and k141_400_15)

4. Chloramphenicol extrusion via ABC system (CMtexabc)
   ATP [cytosol] + Chloramphenicol [cytosol] + H2O [cytosol] -> ADP [cytosol] + Chloramphenicol [extracellular space] + H+ [cytosol] + Phosphate [cytosol]
   Genes: k141_102_102

5. Formaldehyde extrusion pump (FALDep)
   Formaldehyde [cytosol] + H+ [periplasm] -> Formaldehyde [extracellular space] + H+ [cytosol]
   Genes: k141_336_57 and k141_378_51 and k141_400_15

6. Formaldehyde extrusion  pp (FALDtpp2)
   Formaldehyde [cytosol] + H+ [periplasm] -> Formaldehyde [periplasm] + H+ [cytosol]
   Genes: k141_176_49

7. Indole 3 acetic acid export  periplasm (IND3ACtpp)
   H+ [periplasm] + Indole 3 acetate [cytosol] -> H+ [cytosol] + Indole 3 acetate [periplasm]

8. Indole transport out via proton antiport  cytosolexternal (INDOLEt5)
   H+ [periplasm] + Indole [cytosol] -> H+ [cytosol] + Indole [extracellular space]
   Genes: k141_372_81 or (k141_336_57 and k141_336_58 and k141_400_15)

9. Indole transport out via proton antiport  periplasmexternal (INDOLEt6)
   H+ [periplasm] + Indole [periplasm] -> H+ [cytosol] + Indole [extracellular space]
   Genes: k141_372_81 or (k141_336_57 and k141_336_58 and k141_400_15)

10. M xylene  transport out via proton antiport  cytosolexternal (MXYLt5)
   H+ [periplasm] + M-Xylene [cytosol] -> H+ [cytosol] + M-Xylene [extracellular space]
   Genes: k141_372_81 or (k141_336_57 and k141_336_58 and k141_400_15)

11. M xylene transport out via proton antiport  periplasmexternal (MXYLt6)
   H+ [periplasm] + M-Xylene [periplasm] -> H+ [cytosol] + M-Xylene [extracellular space]
   Genes: k141_372_81 or (k141_336_57 and k141_336_58 and k141_400_15)

12. Phenylethanol extrusiont via ABC system (PEALtabc)
   ATP [cytosol] + H2O [cytosol] + Phenylethyl alcohol [cytosol] -> ADP [cytosol] + H+ [cytosol] + Phenylethyl alcohol [extracellular space] + Phosphate [cytosol]
   Genes: k141_102_102

13. P xylene  transport out via proton antiport  cytosolexternal (PXYLt5)
   H+ [periplasm] + P-methyltoluene [cytosol] -> H+ [cytosol] + P-methyltoluene [extracellular space]
   Genes: k141_372_81 or (k141_336_57 and k141_336_58 and k141_400_15)

14. P xylene transport out via proton antiport  periplasmexternal (PXYLt6)
   H+ [periplasm] + P-methyltoluene [periplasm] -> H+ [cytosol] + P-methyltoluene [extracellular space]
   Genes: k141_372_81 or (k141_336_57 and k141_336_58 and k141_400_15)

15. Toluene  transport out via proton antiport  cytosolexternal (TOLt5)
   H+ [periplasm] + Toluene [cytosol] -> H+ [cytosol] + Toluene [extracellular space]
   Genes: k141_372_81 or (k141_336_57 and k141_336_58 and k141_400_15)

16. Toluene transport out via proton antiport  periplasmexternal (TOLt6)
   H+ [periplasm] + Toluene [periplasm] -> H+ [cytosol] + Toluene [extracellular space]
   Genes: k141_372_81 or (k141_336_57 and k141_336_58 and k141_400_15)

17. Tetracycline transport via TtgABC  system (TTRCYCt5)
   H+ [periplasm] + Tetracycline [cytosol] -> H+ [cytosol] + Tetracycline [extracellular space]
   Genes: k141_372_81 or (k141_336_57 and k141_336_58 and k141_400_15)